Propanoate metabolism in Streptococcus pneumoniae MNZ41
Subsystem of AGORA2 Streptococcus pneumoniae MNZ41, a genome-scale metabolic model of Streptococcus pneumoniae MNZ41, version 2.01. It holds 3 reactions and 4 genes.

1. 2-Oxobutanoate formate lyase, EC 2.3.1.54
   2-Oxobutanoate + CoA => Formate + Propanoyl-CoA  (cytosol)
   Genes: SP6UMMC_RS0104745 or SP6UMMC_RS0107895
   MetaNetX MNXR3938

2. Phosphate acetyltransferase, EC 2.3.1.8
   phosphate + Propanoyl-CoA => CoA + Propanoyl phosphate  (cytosol)
   Genes: SP6UMMC_RS0110015
   MetaNetX MNXR4501

3. Propionate kinase, EC 2.7.2.1
   ADP + Propanoyl phosphate <=> ATP + Propionate  (cytosol)
   Genes: SP6UMMC_RS0105040
   MetaNetX MNXR4375

Genes: SP6UMMC_RS0104745, SP6UMMC_RS0107895, SP6UMMC_RS0105040, SP6UMMC_RS0110015